One subsystem of AGORA2 Staphylococcus aureus subsp aureus GR1, a genome-scale metabolic model of Staphylococcus aureus subsp aureus GR1, version 2.01: 5 reactions and 4 genes.

1. beta-fructofuranosidase, EC 3.2.1.26
   H2O + Sucrose 6-phosphate -> D-Fructose + D-Glucose 6-phosphate  (cytosol)
   MetaNetX MNXR82862

2. Alpha-Glucosidase, EC 3.2.1.20
   H2O + Maltose -> 2 D-glucose  (cytosol)
   Genes: OOK_RS0105545
   KEGG R00028; MetaNetX MNXR101350

3. maltose-6-phosphate hydrolase, EC 3.2.1.122
   H2O + Maltose 6-phosphate -> D-Glucose 6-phosphate + D-glucose  (cytosol)
   MetaNetX MNXR93691

4. maltose O-acetyltransferase, EC 2.3.1.79
   Acetyl-CoA + Maltose <-> Acetyl-maltose + CoA  (cytosol)
   Genes: OOK_RS0102380 or OOK_RS0109810
   MetaNetX MNXR3392

5. trehalose-6-phosphate hydrolase, EC 3.2.1.93
   H2O + alpha,alpha-Trehalose 6-phosphate -> D-Glucose 6-phosphate + D-glucose  (cytosol)
   Genes: OOK_RS0111500
   MetaNetX MNXR93690

Subsystem: Starch and sucrose metabolism